One subsystem of Shigella_1 (cgj-tang/MAMBO_MCMC_run), a genome-scale metabolic model of Shigella flexneri 2a str. 301: 12 reactions and 13 genes.
The model file names no subsystems; reactions are grouped by the subsystem or pathway that their identifiers have in BiGG, VMH, KEGG or MetaCyc, so a group may be only a fragment of its pathway.

- 2,4-Dihydroxyhept-2-enedioate → Pyruvate + 4-Oxobutanoate in the cytosol_0. rxn01203 (EC 4.1.2.-), encoded by fig|198214.7.peg.5162.
- NADH + O2 + H+ + 3-Hydroxyphenylacetate → H2O + NAD + Homoprotocatechuate in the cytosol_0. 3-Hydroxyphenylacetate,NADH:oxygen oxidoreductase (3-hydroxylating) (EC 1.14.13.3, 1.14.14.9), encoded by (fig|198214.7.peg.5156) or (fig|198214.7.peg.5157).
- O2 + Homoprotocatechuate → H+ + 5-Carboxymethyl-2-hydroxymuconic semialdehyde in the cytosol_0. 3,4-Dihydroxyphenylacetate:oxygen 2,3-oxidoreductase (decyclizing) (EC 1.13.11.15), encoded by (fig|198214.7.peg.5165) or (fig|198214.7.peg.5165).
- H2O + NAD + 5-Carboxymethyl-2-hydroxymuconic semialdehyde → NADH + 2 H+ + 5-Carboxymethyl-2-hydroxymuconate in the cytosol_0. 5-carboxymethyl-2-hydroxymuconic-semialdehyde:NAD+ oxidoreductase (EC 1.1.1.312, 1.2.1.45, 1.2.1.60), encoded by fig|198214.7.peg.5166.
- 5-Carboxymethyl-2-hydroxymuconate ⇌ 5-Carboxy-2-oxohept-3-enedioate in the cytosol_0. 5 Carboxymethyl 2 hydroxymuconate delta2 delta4 2 oxo delta3 isomerase (EC 5.3.3.10), encoded by fig|198214.7.peg.5164.
- H+ + 5-Carboxy-2-oxohept-3-enedioate → CO2 + 2-Hydroxyhepta-2,4-dienedioate in the cytosol_0. 5-Oxopent-3-ene-1,2,5-tricarboxylate carboxy-lyase (EC 4.1.1.68), encoded by fig|198214.7.peg.5167.
- 2-Hydroxyhepta-2,4-dienedioate → 2-Oxohept-3-enedioate in the cytosol_0. rxn02885 (EC 5.3.2.M1, 5.3.3.-), encoded by fig|198214.7.peg.5167.
- H+ + L-Tyrosine → CO2 + Tyramine in the cytosol_0. L tyrosine carboxy lyase tyramine forming (EC 4.1.1.25, 4.1.1.28), encoded by fig|198214.7.peg.4755.
- 2,4-Dihydroxyhept-2-enedioate → H2O + 2-Oxohept-3-enedioate in the cytosol_0. rxn02883 (EC 4.2.1.-), encoded by fig|198214.7.peg.5163.
- NADH + O2 + H+ + 4-Hydroxyphenylacetate → H2O + NAD + Homoprotocatechuate in the cytosol_0. 4-hydroxyphenylacetate,NADH:oxygen oxidoreductase (3-hydroxylating) (EC 1.14.13.3, 1.14.14.9), encoded by (fig|198214.7.peg.5156) or (fig|198214.7.peg.5157).
- H+ + L-Dopa ⇌ CO2 + Dopamine in the cytosol_0. 3 4 Dihydroxy L phenylalanine carboxy lyase (EC 4.1.1.25, 4.1.1.28), encoded by fig|198214.7.peg.4755.
- NAD + 3,4-Dihydroxyphenylethyleneglycol ⇌ NADH + H+ + 3,4-Dihydroxymandelaldehyde in the cytosol_0. 3,4-Dihydroxyphenylethyleneglycol:NAD+ oxidoreductase (EC 1.1.1.1), encoded by (fig|198214.7.peg.4984) or (fig|198214.7.peg.4284) or (fig|198214.7.peg.2070) or (fig|198214.7.peg.1458).

Genes: fig|198214.7.peg.5167, fig|198214.7.peg.5162, fig|198214.7.peg.5164, fig|198214.7.peg.5165, fig|198214.7.peg.5166, fig|198214.7.peg.5156, fig|198214.7.peg.5157, fig|198214.7.peg.4755, fig|198214.7.peg.5163, fig|198214.7.peg.4984, fig|198214.7.peg.4284, fig|198214.7.peg.2070, fig|198214.7.peg.1458

Subsystem: Tyrosine metabolism